One subsystem of EMBL GEMs Selenomonas bovis DSM 23594, a genome-scale metabolic model of Selenomonas bovis DSM 23594: 3 reactions and 3 genes.
The model file names no subsystems; reactions are grouped by the subsystem or pathway that their identifiers have in BiGG, VMH, KEGG or MetaCyc, so a group may be only a fragment of its pathway.

reaction | equation | compartment | EC | gene rule | PMID
Nicotinate-mononucleotide adenylyltransferase | ATP + Deamino-NAD+ + L-Glutamine + H2O -> AMP + L-Glutamate + H+ + NAD+ + Diphosphate | cytosol | 6.3.5.1 | WP_019542037.1 | -
Nicotinamide ribonucleotide phosphohydrolase | H2O + NMN -> Phosphate + N Ribosylnicotinamide C11H15N2O5 | cytosol | 3.1.3.5 | WP_019541636.1 | -
Purine nucleoside phosphorylase | Phosphate + N Ribosylnicotinamide C11H15N2O5 <-> H+ + Nicotinamide + Alpha-D-Ribose 1-phosphate | cytosol | 2.4.2.1 | WP_019541807.1 | -

Genes: WP_019542037.1, WP_019541636.1, WP_019541807.1

Subsystem: NAD Metabolism